Transport, extracellular in Bacillus cereus BAG1X1 2 (part 1 of 2)
Subsystem of AGORA2 Bacillus cereus BAG1X1 2, a genome-scale metabolic model of Bacillus cereus BAG1X1 2, version 2.01. It holds 198 reactions and 255 genes.

1. 2-Hydroxyphenylacetate transport in via proton symport reversible (2HYOXPLACt2r)
   2-Hydroxyphenylacetate [extracellular space] + H+ [extracellular space] <-> 2-Hydroxyphenylacetate [cytosol] + H+ [cytosol]

2. 2-Oxobutanoate transport via proton symport, reversible (2OBUTt2r)
   2-Oxobutanoate [extracellular space] + H+ [extracellular space] <-> 2-Oxobutanoate [cytosol] + H+ [cytosol]

3. 3-Hydroxyphenylacetate transport in via proton symport reversible (33HPHACt2r)
   3-Hydroxyphenylacetate [extracellular space] + H+ [extracellular space] <-> 3-Hydroxyphenylacetate [cytosol] + H+ [cytosol]

4. (3,4-dihydroxyphenyl)acetate transport in via proton symport reversible (34DHPHAt2r)
   (3,4-dihydroxyphenyl)acetate [extracellular space] + H+ [extracellular space] <-> (3,4-dihydroxyphenyl)acetate [cytosol] + H+ [cytosol]

5. 5-aminosalicylic acid permease (5ASAp)
   5-Aminosalicylic Acid (Mesalamine) [extracellular space] <-> 5-Aminosalicylic Acid (Mesalamine) [cytosol]

6. 5-Fluorouracil transport via Faciliated Diffusion (5FURAt)
   5-Fluorouracil [extracellular space] <-> 5-Fluorouracil [cytosol]
   Genes: 1053171.3.3789.peg

7. Transport of 4-Aminobutyrate  via Proton Symport, Reversible (ABUTt2r)
   4-Aminobutanoate [extracellular space] + H+ [extracellular space] <-> 4-Aminobutanoate [cytosol] + H+ [cytosol]
   Genes: ICE_RS14675

8. N-Acetyl-5-Aminosalicylic Acid permease (AC5ASAp)
   N-Acetyl-5-Aminosalicylic Acid [cytosol] <-> N-Acetyl-5-Aminosalicylic Acid [extracellular space]

9. Acetoacetate Transport via Proton Symport (ACACt2)
   Acetoacetate [extracellular space] + H+ [extracellular space] <-> Acetoacetate [cytosol] + H+ [cytosol]
   Genes: ICE_RS12570

10. Acetaldehyde Reversible Transport (ACALDt)
   Acetaldehyde [extracellular space] <-> Acetaldehyde [cytosol]

11. N-Acetyl-D-glucosamine transport via PEP:Pyr PTS (ACGApts), EC 2.7.1.69
   N-acetyl-D-glucosamine [extracellular space] + Phosphoenolpyruvate [cytosol] -> N-acetyl-D-glucosamine 6-phosphate(2-) [cytosol] + Pyruvate [cytosol]
   Genes: (ICE_RS16310 or ICE_RS23980) and unknown gene and ICE_RS16300 and (ICE_RS16310 or ICE_RS23980)

12. Transport of Pyruvate Reversible via Proton Symport (PYRt2r)
   H+ [extracellular space] + Pyruvate [extracellular space] <-> H+ [cytosol] + Pyruvate [cytosol]

13. N-Acetylisoniazid permease (ACISNZDp)
   N-Acetylisoniazid [cytosol] <-> N-Acetylisoniazid [extracellular space]

14. R acetoin diffusion (ACTNdiff)
   (R)-Acetoin [extracellular space] <-> (R)-Acetoin [cytosol]

15. acetate transporter (ACtr)
   Acetate [extracellular space] <-> Acetate [cytosol]

16. Adenosine Transport Cnt3 (ADNCNT3tc)
   Adenosine [extracellular space] + H+ [extracellular space] <-> Adenosine [cytosol] + H+ [cytosol]

17. Adenosylcobalamin transport via ABC system (ADOCBLabc)
   Adenosylcobalamin [extracellular space] + ATP [cytosol] + H2O [cytosol] -> Adenosylcobalamin [cytosol] + ADP [cytosol] + H+ [cytosol] + phosphate [cytosol]
   Genes: 1053171.3.3666_54.peg

18. 2-oxoglutarate reversible transport via symport (AKGt2r)
   2-Oxoglutarate [extracellular space] + H+ [extracellular space] <-> 2-Oxoglutarate [cytosol] + H+ [cytosol]
   Genes: ICE_RS26715 or WP_000991771.1 or WP_000598091.1

19. L-alanyl-L-aspartate transport via ABC system (ALAASPabc)
   L-alanyl-L-aspartate [extracellular space] + ATP [cytosol] + H2O [cytosol] -> ADP [cytosol] + L-alanyl-L-aspartate [cytosol] + H+ [cytosol] + phosphate [cytosol]
   Genes: (ICE_RS25090 or ICE_RS25255 or ICE_RS01010 or ICE_RS02235) or (ICE_RS07515 or ICE_RS02225 or ICE_RS25100 or ICE_RS07005 or ICE_RS25265 or ICE_RS01000 or ICE_RS00505) or (ICE_RS25095 or ICE_RS25260 or ICE_RS01005 or ICE_RS27645 or ICE_RS02230) or (ICE_RS02215 or ICE_RS14050 or ICE_RS05990 or ICE_RS14045 or ICE_RS00990 or ICE_RS00745 or ICE_RS05235 or ICE_RS14040 or ICE_RS25235 or ICE_RS27625 or ICE_RS10740 or ICE_RS10565 or ICE_RS25230 or ICE_RS02245 or ICE_RS25110 or ICE_RS25250)

20. L-alanyl-L-glutamine transport via ABC system (ALAGLNabc)
   L-alanyl-L-glutamine [extracellular space] + ATP [cytosol] + H2O [cytosol] -> ADP [cytosol] + L-alanyl-L-glutamine [cytosol] + H+ [cytosol] + phosphate [cytosol]
   Genes: (ICE_RS02235 or ICE_RS01010 or ICE_RS25255 or ICE_RS25090) or (ICE_RS00505 or ICE_RS07005 or ICE_RS25265 or ICE_RS01000 or ICE_RS25100 or ICE_RS07515 or ICE_RS02225) or (ICE_RS01005 or ICE_RS27645 or ICE_RS25095 or ICE_RS25260 or ICE_RS02230) or (ICE_RS14050 or ICE_RS02215 or ICE_RS00745 or ICE_RS05235 or ICE_RS14040 or ICE_RS14045 or ICE_RS05990 or ICE_RS00990 or ICE_RS27625 or ICE_RS10740 or ICE_RS25235 or ICE_RS25110 or ICE_RS25250 or ICE_RS10565 or ICE_RS25230 or ICE_RS02245)

21. L-alanyl-L-glutamate transport via ABC system (ALAGLUabc)
   L-alanyl-L-glutamate [extracellular space] + ATP [cytosol] + H2O [cytosol] -> ADP [cytosol] + L-alanyl-L-glutamate [cytosol] + H+ [cytosol] + phosphate [cytosol]
   Genes: (ICE_RS25090 or ICE_RS25255 or ICE_RS01010 or ICE_RS02235) or (ICE_RS00505 or ICE_RS01000 or ICE_RS07005 or ICE_RS25265 or ICE_RS25100 or ICE_RS02225 or ICE_RS07515) or (ICE_RS25260 or ICE_RS25095 or ICE_RS01005 or ICE_RS27645 or ICE_RS02230) or (ICE_RS10565 or ICE_RS02245 or ICE_RS25230 or ICE_RS25110 or ICE_RS25250 or ICE_RS25235 or ICE_RS27625 or ICE_RS10740 or ICE_RS14045 or ICE_RS05990 or ICE_RS00990 or ICE_RS05235 or ICE_RS14040 or ICE_RS00745 or ICE_RS02215 or ICE_RS14050)

22. L-alanylglycine transport via ABC system (ALAGLYabc)
   L-alanylglycine [extracellular space] + ATP [cytosol] + H2O [cytosol] -> ADP [cytosol] + L-alanylglycine [cytosol] + H+ [cytosol] + phosphate [cytosol]
   Genes: (ICE_RS25090 or ICE_RS25255 or ICE_RS01010 or ICE_RS02235) or (ICE_RS02225 or ICE_RS07515 or ICE_RS25100 or ICE_RS07005 or ICE_RS25265 or ICE_RS01000 or ICE_RS00505) or (ICE_RS02230 or ICE_RS25095 or ICE_RS25260 or ICE_RS27645 or ICE_RS01005) or (ICE_RS00745 or ICE_RS05235 or ICE_RS14040 or ICE_RS14045 or ICE_RS05990 or ICE_RS00990 or ICE_RS14050 or ICE_RS02215 or ICE_RS25110 or ICE_RS25250 or ICE_RS10565 or ICE_RS25230 or ICE_RS02245 or ICE_RS27625 or ICE_RS10740 or ICE_RS25235)

23. L-alanyl-L-histidine transport via ABC system (ALAHISabc)
   L-alanyl-L-histidine [extracellular space] + ATP [cytosol] + H2O [cytosol] -> ADP [cytosol] + L-alanyl-L-histidine [cytosol] + H+ [cytosol] + phosphate [cytosol]
   Genes: (ICE_RS25090 or ICE_RS25255 or ICE_RS01010 or ICE_RS02235) or (ICE_RS07515 or ICE_RS02225 or ICE_RS25100 or ICE_RS01000 or ICE_RS25265 or ICE_RS07005 or ICE_RS00505) or (ICE_RS25095 or ICE_RS25260 or ICE_RS27645 or ICE_RS01005 or ICE_RS02230) or (ICE_RS14050 or ICE_RS02215 or ICE_RS14040 or ICE_RS05235 or ICE_RS00745 or ICE_RS14045 or ICE_RS05990 or ICE_RS00990 or ICE_RS10740 or ICE_RS27625 or ICE_RS25235 or ICE_RS25250 or ICE_RS25110 or ICE_RS02245 or ICE_RS25230 or ICE_RS10565)

24. L-alanyl-L-leucine transport via ABC system (ALALEUabc)
   L-alanyl-L-leucine [extracellular space] + ATP [cytosol] + H2O [cytosol] -> ADP [cytosol] + L-alanyl-L-leucine [cytosol] + H+ [cytosol] + phosphate [cytosol]
   Genes: (ICE_RS25255 or ICE_RS25090 or ICE_RS02235 or ICE_RS01010) or (ICE_RS00505 or ICE_RS01000 or ICE_RS25265 or ICE_RS07005 or ICE_RS25100 or ICE_RS07515 or ICE_RS02225) or (ICE_RS01005 or ICE_RS27645 or ICE_RS25260 or ICE_RS25095 or ICE_RS02230) or (ICE_RS25235 or ICE_RS27625 or ICE_RS10740 or ICE_RS10565 or ICE_RS25230 or ICE_RS02245 or ICE_RS25110 or ICE_RS25250 or ICE_RS02215 or ICE_RS14050 or ICE_RS14045 or ICE_RS05990 or ICE_RS00990 or ICE_RS00745 or ICE_RS05235 or ICE_RS14040)

25. Transport of Alanine via Pat4 (ALAPAT4te)
   L-alanine [extracellular space] <-> L-alanine [cytosol]
   Genes: 1053171.3.5657.peg

26. L-alanyl-L-threonine transport via ABC system (ALATHRabc)
   L-alanyl-L-threonine [extracellular space] + ATP [cytosol] + H2O [cytosol] -> ADP [cytosol] + L-alanyl-L-threonine [cytosol] + H+ [cytosol] + phosphate [cytosol]
   Genes: (ICE_RS25090 or ICE_RS25255 or ICE_RS01010 or ICE_RS02235) or (ICE_RS01000 or ICE_RS25265 or ICE_RS07005 or ICE_RS00505 or ICE_RS02225 or ICE_RS07515 or ICE_RS25100) or (ICE_RS01005 or ICE_RS27645 or ICE_RS25095 or ICE_RS25260 or ICE_RS02230) or (ICE_RS14050 or ICE_RS02215 or ICE_RS00745 or ICE_RS05235 or ICE_RS14040 or ICE_RS14045 or ICE_RS00990 or ICE_RS05990 or ICE_RS10740 or ICE_RS27625 or ICE_RS25235 or ICE_RS25250 or ICE_RS25110 or ICE_RS25230 or ICE_RS02245 or ICE_RS10565)

27. Alanine-Sodium Symporter (ALAt4)
   L-alanine [extracellular space] + Sodium [extracellular space] -> L-alanine [cytosol] + Sodium [cytosol]
   Genes: ICE_RS21285 or ICE_RS21340 or ICE_RS10480 or ICE_RS21335 or ICE_RS27535

28. arbutin transport via PEP:Pyr PTS (ARBTpts)
   Arbutin [extracellular space] + Phosphoenolpyruvate [cytosol] -> Arbutin 6-phosphate [cytosol] + Pyruvate [cytosol]
   Genes: unknown genes and ICE_RS16300 and unknown genes

29. L arginine transport in via proton symport (ARGt2)
   L-arginine [extracellular space] + H+ [extracellular space] -> L-arginine [cytosol] + H+ [cytosol]
   Genes: ICE_RS11325 or ICE_RS27560 or ICE_RS27875 or ICE_RS24010

30. Y+Lat2 Utilized Transport (r1667)
   L-arginine [extracellular space] + Ornithine [cytosol] <-> L-arginine [cytosol] + Ornithine [extracellular space]
   Genes: 1053171.3.1443.peg or 1053171.3.220.peg or 1053171.3.4970.peg or 1053171.3.5590.peg

31. arsenobetaine transport in via ABC system (ARSENBabc)
   Arsenobetaine [extracellular space] + ATP [cytosol] + H2O [cytosol] -> ADP [cytosol] + Arsenobetaine [cytosol] + H+ [cytosol] + phosphate [cytosol]
   Genes: (ICE_RS10285 or ICE_RS07060) and (ICE_RS07065 or ICE_RS10290) and (ICE_RS07065 or ICE_RS10280)

32. arsenobetaine transport in via proton symport (ARSENBt2)
   Arsenobetaine [extracellular space] + H+ [extracellular space] <-> Arsenobetaine [cytosol] + H+ [cytosol]
   Genes: ICE_RS22140 or ICE_RS27130

33. L-asparagine reversible transport via proton symport (ASNt2r)
   L-asparagine [extracellular space] + H+ [extracellular space] <-> L-asparagine [cytosol] + H+ [cytosol]

34. arsenite transport via diffusion (ASO3t)
   arsenite [extracellular space] <-> arsenite [cytosol]
   Genes: ICE_RS13305 or ICE_RS22060 or ICE_RS20610

35. Arsenate transport via permease (ASO4t)
   arsenate [extracellular space] <-> arsenate [cytosol]
   Genes: ICE_RS20610 or ICE_RS22060 or ICE_RS13305

36. L-aspartate reversible transport via proton symport (ASPt2r)
   L-aspartate [extracellular space] + H+ [extracellular space] <-> L-aspartate [cytosol] + H+ [cytosol]
   Genes: ICE_RS04930 or ICE_RS03395

37. Transport of (R)-3-hydroxybutanoate [extraorganism-cytosol](passive) (BHBtp)
   (R)-3-hydroxybutyrate [extracellular space] <-> (R)-3-hydroxybutyrate [cytosol]
   Genes: ICE_RS06775

38. R R butanediol transport inout via diffusion reversible (BTDt1_RR)
   R R 2 3 Butanediol [cytosol] <-> R R 2 3 Butanediol [extracellular space]

39. Biotin transport via ABC system (BTNabc)
   ATP [cytosol] + Biotin [extracellular space] + H2O [cytosol] -> ADP [cytosol] + Biotin [cytosol] + H+ [cytosol] + phosphate [cytosol]
   Genes: 1053171.3.2928_16.peg or 1053171.3.4222_16.peg

40. butanesulfonate transport via ABC system (BUTSO3abc)
   ATP [cytosol] + butanesulfonate [extracellular space] + H2O [cytosol] -> ADP [cytosol] + butanesulfonate [cytosol] + H+ [cytosol] + phosphate [cytosol]
   Genes: ICE_RS10925 and ICE_RS10930 and ICE_RS10920

41. Butyrate Transport via Proton Symport, Reversible (BUTt2r)
   Butyrate [extracellular space] + H+ [extracellular space] <-> Butyrate [cytosol] + H+ [cytosol]
   Genes: ICE_RS12570

42. Benzamide transport via proton symport (BZAMt2r)
   Benzamide [extracellular space] + H+ [extracellular space] <-> Benzamide [cytosol] + H+ [cytosol]

43. beta-glucuronidase reaction product export Benzoate (BZte)
   benzoate [cytosol] -> benzoate [extracellular space]

44. Calcium transport via proton antiport, irreversible (CAt4i)
   calcium(2+) [extracellular space] + H+ [cytosol] -> calcium(2+) [cytosol] + H+ [extracellular space]
   Genes: ICE_RS24070 or WP_000482136.1

45. cadmium transport out via ABC system (CD2abc1), EC 3.6.3.3, 3.6.3.46
   ATP [cytosol] + Cadmium [cytosol] + H2O [cytosol] -> ADP [cytosol] + Cadmium [extracellular space] + H+ [cytosol] + phosphate [cytosol]
   Genes: ICE_RS14705 or ICE_RS24115

46. cadmium transport out via antiport, reversible (CD2t6r)
   Cadmium [cytosol] + H+ [extracellular space] + potassium [extracellular space] <-> Cadmium [extracellular space] + H+ [cytosol] + potassium [cytosol]
   Genes: ICE_RS04735

47. potassium transport via uniport reversible (facilitated diffusion) (Kt1r)
   potassium [extracellular space] <-> potassium [cytosol]

48. potassium proton antiporter irreversible (Kt3)
   H+ [extracellular space] + potassium [cytosol] -> H+ [cytosol] + potassium [extracellular space]
   Genes: ICE_RS02800 or ICE_RS15945

49. H+/K+ Gastric/Non-Gastric P-ATPase And ABC ATPase (HKt), EC 3.6.3.10, 3.6.3.12
   ATP [cytosol] + H2O [cytosol] + potassium [extracellular space] -> ADP [cytosol] + H+ [extracellular space] + potassium [cytosol] + phosphate [cytosol]
   Genes: ICE_RS00210 or ICE_RS00205 or ICE_RS00215

50. Zinc transport out via antiport (ZN2t4)
   H+ [extracellular space] + potassium [extracellular space] + Zinc [cytosol] <-> H+ [cytosol] + potassium [cytosol] + Zinc [extracellular space]
   Genes: ICE_RS04735

51. zinc transport via ABC system (ZNabc), EC 3.6.3.5
   ATP [cytosol] + H2O [cytosol] + Zinc [extracellular space] -> ADP [cytosol] + H+ [cytosol] + phosphate [cytosol] + Zinc [cytosol]
   Genes: ICE_RS17450 and ICE_RS05965 and ICE_RS17455

52. cellobiose transport via PEPPyr PTS (CELBpts)
   cellobiose [extracellular space] + Phosphoenolpyruvate [cytosol] -> 6-Phospho-beta-D-glucosyl-(1,4)-D-glucose [cytosol] + Pyruvate [cytosol]
   Genes: ((ICE_RS00460 or ICE_RS21990 or ICE_RS22005) and (ICE_RS00450 or ICE_RS21985 or ICE_RS22000)) or (ICE_RS00455 or ICE_RS22010 or ICE_RS21995)

53. L-cysteinylglycine transport via ABC system (CGLYabc)
   ATP [cytosol] + L-cysteinylglycine [extracellular space] + H2O [cytosol] -> ADP [cytosol] + L-cysteinylglycine [cytosol] + H+ [cytosol] + phosphate [cytosol]
   Genes: (ICE_RS01010 or ICE_RS02235 or ICE_RS25090 or ICE_RS25255) or (ICE_RS07515 or ICE_RS02225 or ICE_RS25100 or ICE_RS25265 or ICE_RS07005 or ICE_RS01000 or ICE_RS00505) or (ICE_RS02230 or ICE_RS01005 or ICE_RS27645 or ICE_RS25260 or ICE_RS25095) or (ICE_RS27625 or ICE_RS10740 or ICE_RS25235 or ICE_RS25110 or ICE_RS25250 or ICE_RS10565 or ICE_RS25230 or ICE_RS02245 or ICE_RS14050 or ICE_RS02215 or ICE_RS00745 or ICE_RS05235 or ICE_RS14040 or ICE_RS14045 or ICE_RS00990 or ICE_RS05990)

54. choline transport via proton symport, reversible (CHLt2r)
   Choline [extracellular space] + H+ [extracellular space] <-> Choline [cytosol] + H+ [cytosol]
   Genes: ICE_RS23155

55. citrate transport in via proton symport (CITt2)
   Citrate [extracellular space] + H+ [extracellular space] -> Citrate [cytosol] + H+ [cytosol]

56. CO2 Transporter via Diffusion (CO2t)
   CO2 [extracellular space] <-> CO2 [cytosol]

57. cobalt transport in/out via permease (no H+) (COBALTt5)
   Co2+ [cytosol] <-> Co2+ [extracellular space]
   Genes: WP_002094133.1 or ICE_RS06035 or ICE_RS11985 or ICE_RS16480

58. Crotono-betaine ABC transport (CTBTabc)
   ATP [cytosol] + crotonobetaine [extracellular space] + H2O [cytosol] -> ADP [cytosol] + crotonobetaine [cytosol] + H+ [cytosol] + phosphate [cytosol]
   Genes: (ICE_RS10290 or ICE_RS07065) and (ICE_RS10285 or ICE_RS07060) and (ICE_RS07065 or ICE_RS10280)

59. L-cysteine reversible transport via proton symport (CYSt2r)
   L-cysteine [extracellular space] + H+ [extracellular space] <-> L-cysteine [cytosol] + H+ [cytosol]

60. D-Alanine Transport via Proton Symport (DALAt2r)
   D-alanine [extracellular space] + H+ [extracellular space] <-> D-alanine [cytosol] + H+ [cytosol]
   Genes: ICE_RS27820 or (unknown gene and ICE_RS27820)

61. Dextrin uptake via ABC transporter (DEXTRINabc)
   ATP [cytosol] + Dextrin [extracellular space] + H2O [cytosol] -> ADP [cytosol] + Dextrin [cytosol] + H+ [cytosol] + phosphate [cytosol]

62. Gemcitabine (2,2-difluorodeoxycytidine) Purine nucleoside ABC transporter (DFDCYTDabc)
   ATP [cytosol] + Gemcitabine [extracellular space] + H2O [cytosol] -> ADP [cytosol] + Gemcitabine [cytosol] + H+ [cytosol] + phosphate [cytosol]

63. 2,2-Difluorodeoxyuridine export (DFDURIte)
   2,2-Difluorodeoxyuridine [cytosol] -> 2,2-Difluorodeoxyuridine [extracellular space]

64. Deoxyribose transport via ABC system (DRIBabc)
   ATP [cytosol] + 2-deoxy-D-ribose [extracellular space] + H2O [cytosol] -> ADP [cytosol] + 2-deoxy-D-ribose [cytosol] + H+ [cytosol] + phosphate [cytosol]
   Genes: (ICE_RS00270 or ICE_RS27685) and ICE_RS27675 and (ICE_RS27680 or ICE_RS00275) and ICE_RS27690

65. d_Serine transport via proton symport (DSERt2r)
   H+ [extracellular space] + D-serine [extracellular space] <-> H+ [cytosol] + D-serine [cytosol]
   Genes: ICE_RS27820

66. D-Lactate Transport via Proton Symport (D_LACt2)
   H+ [extracellular space] + D-lactate [extracellular space] <-> H+ [cytosol] + D-lactate [cytosol]

67. ethanesulfonate transport via ABC system (ETHSO3abc)
   ATP [cytosol] + ethanesulfonate [extracellular space] + H2O [cytosol] -> ADP [cytosol] + ethanesulfonate [cytosol] + H+ [cytosol] + phosphate [cytosol]
   Genes: ICE_RS10920 and ICE_RS10930 and ICE_RS10925

68. ethanol reversible transport via proton symport (ETOHt2r)
   Ethanol [extracellular space] + H+ [extracellular space] <-> Ethanol [cytosol] + H+ [cytosol]

69. 5-fluorocytosine transport via Faciliated Diffusion (FCSNt)
   5-Fluorocytosine [extracellular space] <-> 5-Fluorocytosine [cytosol]
   Genes: 1053171.3.3789.peg

70. iron (II) transport via ABC system (FE2abc)
   ATP [cytosol] + Fe2+ [extracellular space] + H2O [cytosol] -> ADP [cytosol] + Fe2+ [cytosol] + H+ [cytosol] + phosphate [cytosol]
   Genes: ICE_RS20165 or ICE_RS27915 or ICE_RS27920

71. iron (III) transport via ABC system (FE3abc), EC 3.6.3.30
   ATP [cytosol] + Fe3+ [extracellular space] + H2O [cytosol] -> ADP [cytosol] + Fe3+ [cytosol] + H+ [cytosol] + phosphate [cytosol]

72. Ferrichrome transport via ABC module (FECRMabc)
   ATP [cytosol] + Ferrichrome [extracellular space] + H2O [cytosol] -> ADP [cytosol] + Ferrichrome [cytosol] + H+ [cytosol] + phosphate [cytosol]
   Genes: (ICE_RS22855 or ICE_RS24470 or ICE_RS13325) and unknown genes

73. iron (III) dicitrate transport via ABC system (FEDCabc)
   ATP [cytosol] + 2 Citrate [extracellular space] + Fe3+ [extracellular space] + H2O [cytosol] -> ADP [cytosol] + 2 Citrate [cytosol] + Fe3+ [cytosol] + H+ [cytosol] + phosphate [cytosol]
   Genes: ICE_RS06940 or ICE_RS13320

74. Folate Transport by ABCa11 (FOLABCCte)
   ATP [cytosol] + Folate [cytosol] + H2O [cytosol] -> ADP [cytosol] + Folate [extracellular space] + H+ [cytosol] + phosphate [cytosol]
   Genes: 1053171.3.5189_26.peg or 1053171.3.5190_27.peg or 1053171.3.5191_27.peg

75. formate transport in via proton symport (FORt2r)
   Formate [extracellular space] + H+ [extracellular space] <-> Formate [cytosol] + H+ [cytosol]
   Genes: ICE_RS13950 or ICE_RS14690

76. D-fructose transport via PEP:Pyr PTS (FRUpts)
   D-Fructose [extracellular space] + Phosphoenolpyruvate [cytosol] -> D-Fructose 1-phosphate [cytosol] + Pyruvate [cytosol]
   Genes: ICE_RS14640 and ICE_RS16300 and ICE_RS14640 and unknown gene and ICE_RS14640

77. Transport of D-Fructose via Uniport (FRUt1r)
   D-Fructose [extracellular space] <-> D-Fructose [cytosol]

78. Galactitol transport via PEP:Pyr PTS (GALTpts)
   galactitol [extracellular space] + Phosphoenolpyruvate [cytosol] -> Galactitol 1-phosphate [cytosol] + Pyruvate [cytosol]
   Genes: unknown genes and ICE_RS16300

79. D-glucosamine transport via PEP:Pyr PTS (GAMpts)
   D-Glucosamine [extracellular space] + Phosphoenolpyruvate [cytosol] -> D-Glucosamine 6-phosphate [cytosol] + Pyruvate [cytosol]
   Genes: unknown gene and ICE_RS16300

80. gbbtn[c] ABC transport (GBBTNabc)
   ATP [cytosol] + gamma-butyrobetaine [extracellular space] + H2O [cytosol] -> ADP [cytosol] + gamma-butyrobetaine [cytosol] + H+ [cytosol] + phosphate [cytosol]
   Genes: (ICE_RS07060 or ICE_RS10285) and (ICE_RS10290 or ICE_RS07065) and (ICE_RS07065 or ICE_RS10280)

81. Glycoaldehydye reversible transport (GCALDt)
   glycolaldehyde [extracellular space] <-> glycolaldehyde [cytosol]

82. D-gluconate transport via proton symport, reversible (GLCNt2r)
   D-gluconate [extracellular space] + H+ [extracellular space] <-> D-gluconate [cytosol] + H+ [cytosol]
   Genes: ICE_RS25885 or ICE_RS07020

83. D-glucose transport via ABC system (GLCabc), EC 3.6.3.17
   ATP [cytosol] + D-glucose [extracellular space] + H2O [cytosol] -> ADP [cytosol] + D-glucose [cytosol] + H+ [cytosol] + phosphate [cytosol]

84. D-glucose transport via PEP:Pyr PTS (GLCpts)
   D-glucose [extracellular space] + Phosphoenolpyruvate [cytosol] -> D-Glucose 6-phosphate [cytosol] + Pyruvate [cytosol]
   Genes: unknown genes and ICE_RS22565) or (unknown gene and ICE_RS22565 and ICE_RS16300 and unknown genes or (ICE_RS24315 and ICE_RS24315)

85. Transport of L-Glutamine  via Sodium Symport, Reversible (GLNt4)
   L-glutamine [extracellular space] + Sodium [extracellular space] -> L-glutamine [cytosol] + Sodium [cytosol]
   Genes: ICE_RS08360

86. L-glutamate transport via proton symport, reversible (GLUt2r)
   L-glutamate [extracellular space] + H+ [extracellular space] <-> L-glutamate [cytosol] + H+ [cytosol]
   Genes: ICE_RS03185 or (ICE_RS04930 or ICE_RS03395)

87. Glycyl-L-asparagine transport via ABC system (GLYASNabc)
   ATP [cytosol] + Glycyl-L-asparagine [extracellular space] + H2O [cytosol] -> ADP [cytosol] + Glycyl-L-asparagine [cytosol] + H+ [cytosol] + phosphate [cytosol]
   Genes: (ICE_RS25255 or ICE_RS25090 or ICE_RS02235 or ICE_RS01010) or (ICE_RS00505 or ICE_RS01000 or ICE_RS07005 or ICE_RS25265 or ICE_RS25100 or ICE_RS07515 or ICE_RS02225) or (ICE_RS02230 or ICE_RS25260 or ICE_RS25095 or ICE_RS01005 or ICE_RS27645) or (ICE_RS05235 or ICE_RS14040 or ICE_RS00745 or ICE_RS14045 or ICE_RS05990 or ICE_RS00990 or ICE_RS14050 or ICE_RS02215 or ICE_RS25250 or ICE_RS25110 or ICE_RS02245 or ICE_RS25230 or ICE_RS10565 or ICE_RS10740 or ICE_RS27625 or ICE_RS25235)

88. Glycyl-L-aspartate transport via ABC system (GLYASPabc)
   ATP [cytosol] + Glycyl-L-aspartate [extracellular space] + H2O [cytosol] -> ADP [cytosol] + Glycyl-L-aspartate [cytosol] + H+ [cytosol] + phosphate [cytosol]
   Genes: (ICE_RS01010 or ICE_RS02235 or ICE_RS25090 or ICE_RS25255) or (ICE_RS07005 or ICE_RS25265 or ICE_RS01000 or ICE_RS00505 or ICE_RS02225 or ICE_RS07515 or ICE_RS25100) or (ICE_RS02230 or ICE_RS27645 or ICE_RS01005 or ICE_RS25260 or ICE_RS25095) or (ICE_RS02215 or ICE_RS14050 or ICE_RS14045 or ICE_RS00990 or ICE_RS05990 or ICE_RS05235 or ICE_RS14040 or ICE_RS00745 or ICE_RS25235 or ICE_RS10740 or ICE_RS27625 or ICE_RS02245 or ICE_RS25230 or ICE_RS10565 or ICE_RS25250 or ICE_RS25110)

89. Glycine betaine transport via ABC system (GLYBabc)
   ATP [cytosol] + glycine betaine [extracellular space] + H2O [cytosol] -> ADP [cytosol] + glycine betaine [cytosol] + H+ [cytosol] + phosphate [cytosol]
   Genes: ((ICE_RS07065 or ICE_RS10280) and (ICE_RS10290 or ICE_RS07065) and (ICE_RS10285 or ICE_RS07060)) or (ICE_RS10285 or ICE_RS07060)

90. Glycine betaine transport via proton symport, reversible (GLYBt2r)
   glycine betaine [extracellular space] + H+ [extracellular space] <-> glycine betaine [cytosol] + H+ [cytosol]
   Genes: ICE_RS22140 or ICE_RS27130

91. sn-Glycerol 3-phosphate transport via ABC system (GLYC3Pabc), EC 3.6.3.20
   ATP [cytosol] + Glycerol 3-phosphate [extracellular space] + H2O [cytosol] -> ADP [cytosol] + Glycerol 3-phosphate [cytosol] + H+ [cytosol] + phosphate [cytosol]
   Genes: ICE_RS27195 or ICE_RS27210 or ICE_RS27205 or ICE_RS27200

92. glycerol-3-phosphate transport in via proton symport irreversible (GLYC3Pti)
   Glycerol 3-phosphate [extracellular space] + H+ [extracellular space] -> Glycerol 3-phosphate [cytosol] + H+ [cytosol]
   Genes: ICE_RS27650 or WP_000466388.1

93. Gly-Cys ABC transporter (GLYCYSabc)
   ATP [cytosol] + Gly-Cys [extracellular space] + H2O [cytosol] -> ADP [cytosol] + Gly-Cys [cytosol] + H+ [cytosol] + phosphate [cytosol]
   Genes: (ICE_RS02235 or ICE_RS01010 or ICE_RS25255 or ICE_RS25090) or (ICE_RS00505 or ICE_RS25265 or ICE_RS07005 or ICE_RS01000 or ICE_RS25100 or ICE_RS07515 or ICE_RS02225) or (ICE_RS02230 or ICE_RS25260 or ICE_RS25095 or ICE_RS27645 or ICE_RS01005) or (ICE_RS10565 or ICE_RS25230 or ICE_RS02245 or ICE_RS25110 or ICE_RS25250 or ICE_RS25235 or ICE_RS27625 or ICE_RS10740 or ICE_RS14045 or ICE_RS05990 or ICE_RS00990 or ICE_RS00745 or ICE_RS05235 or ICE_RS14040 or ICE_RS02215 or ICE_RS14050)

94. Glycerol Transport via Channel (GLYCt)
   Glycerol [cytosol] <-> Glycerol [extracellular space]
   Genes: ICE_RS01550

95. Glycyl-L-glutamine transport via ABC system (GLYGLNabc)
   ATP [cytosol] + Glycyl-L-glutamine [extracellular space] + H2O [cytosol] -> ADP [cytosol] + Glycyl-L-glutamine [cytosol] + H+ [cytosol] + phosphate [cytosol]
   Genes: (ICE_RS02235 or ICE_RS01010 or ICE_RS25255 or ICE_RS25090) or (ICE_RS07515 or ICE_RS02225 or ICE_RS25100 or ICE_RS01000 or ICE_RS25265 or ICE_RS07005 or ICE_RS00505) or (ICE_RS25095 or ICE_RS25260 or ICE_RS27645 or ICE_RS01005 or ICE_RS02230) or (ICE_RS02215 or ICE_RS14050 or ICE_RS14045 or ICE_RS05990 or ICE_RS00990 or ICE_RS00745 or ICE_RS05235 or ICE_RS14040 or ICE_RS25235 or ICE_RS10740 or ICE_RS27625 or ICE_RS25230 or ICE_RS02245 or ICE_RS10565 or ICE_RS25250 or ICE_RS25110)

96. Glycyl-L-glutamate transport via ABC system (GLYGLUabc)
   ATP [cytosol] + Glycyl-L-glutamate [extracellular space] + H2O [cytosol] -> ADP [cytosol] + Glycyl-L-glutamate [cytosol] + H+ [cytosol] + phosphate [cytosol]
   Genes: (ICE_RS02235 or ICE_RS01010 or ICE_RS25255 or ICE_RS25090) or (ICE_RS00505 or ICE_RS01000 or ICE_RS25265 or ICE_RS07005 or ICE_RS25100 or ICE_RS02225 or ICE_RS07515) or (ICE_RS01005 or ICE_RS27645 or ICE_RS25260 or ICE_RS25095 or ICE_RS02230) or (ICE_RS25110 or ICE_RS25250 or ICE_RS10565 or ICE_RS02245 or ICE_RS25230 or ICE_RS27625 or ICE_RS10740 or ICE_RS25235 or ICE_RS05235 or ICE_RS14040 or ICE_RS00745 or ICE_RS14045 or ICE_RS05990 or ICE_RS00990 or ICE_RS14050 or ICE_RS02215)